Pathway: Biosynthesis of unsaturated fatty acids - Variovorax sp. PAMC 28711
KEGG pathway vaa01040
Organism: Variovorax sp. PAMC 28711 (Prokaryotes > Bacteria > Betaproteobacteria > Variovorax)
Derived from the reference map by orthology, which does not show that the pathway is active here.
Class: Metabolism > Lipid metabolism

## Reactions
- Palmitoyl-CoA => Hexadecanoic acid. Palmitoyl-CoA + H2O <=> CoA + Hexadecanoic acid (R01274, EC 3.1.2.2, 3.1.2.20, 3.1.2.-). Catalysed by acyl-CoA thioesterase I: AX767_00670; acyl-CoA thioesterase II: AX767_11555; acyl-CoA thioesterase: AX767_07265.
- Stearoyl-CoA => Oleoyl-CoA. Stearoyl-CoA + 2 Ferrocytochrome b5 + Oxygen + 2 H+ <=> Oleoyl-CoA + 2 Ferricytochrome b5 + 2 H2O (R02222, EC 1.14.19.1). Catalysed by stearoyl-CoA desaturase (Delta-9 desaturase): AX767_14590.
- Palmitoyl-CoA => Palmitoleoyl-CoA. Palmitoyl-CoA + 2 Ferrocytochrome b5 + Oxygen + 2 H+ <=> Palmitoleoyl-CoA + 2 Ferricytochrome b5 + 2 H2O (R12173, EC 1.14.19.1). Catalysed by stearoyl-CoA desaturase (Delta-9 desaturase): AX767_14590.
